iCN718 strain model 470.1822, a genome-scale metabolic model of Acinetobacter baumannii strain 470.1822: subsystems with one or two reactions

Pentose and glucuronate interconversions
1. UDPglucose 6-dehydrogenase (UDPGD), EC 1.1.1.22
   H2O + 2 Nicotinamide adenine dinucleotide + UDPglucose ⇌ 3 H+ + 2 Nicotinamide adenine dinucleotide - reduced + UDP-D-glucuronate  (cytosol)
   Genes: ABAYE3802

Galactose metabolism
1. UTP-glucose-1-phosphate uridylyltransferase (irreversible) (GALUi), EC 2.7.7.64, 2.7.7.9
   D-Glucose 1-phosphate + H+ + UTP C9H11N2O15P3 ⇌ Diphosphate + UDPglucose  (cytosol)
   Genes: ABAYE3803
2. UDPglucose 4-epimerase (UDPG4E), EC 5.1.3.2
   UDPglucose ⇌ UDPgalactose  (cytosol)
   Genes: ABAYE1562

Ascorbate and aldarate metabolism
1. Aldehyde dehydrogenase  D Glucuronolactone  NADH (ALDD32), EC 1.2.1.3
   D Glucurone C6H8O6 + 2 H2O + Nicotinamide adenine dinucleotide ⇌ D-Glucarate + 3 H+ + Nicotinamide adenine dinucleotide - reduced  (cytosol)
   Genes: ABAYE1028 or ABAYE1460 or ABAYE2333 or ABAYE2837

Inositol metabolism
1. Methylmalonate-semialdehyde dehydrogenase (malonic semialdehyde) (MMSAD3), EC 1.2.1, 1.2.1.18, 1.2.1.27
   Coenzyme A + Malonate semialdehyde + Nicotinamide adenine dinucleotide → Acetyl-CoA + CO2 + Nicotinamide adenine dinucleotide - reduced  (cytosol)
   Genes: ABAYE1296 or ABAYE3768

Taurine and hypotaurine metabolism
1. Taurine dioxygenase (TAUDO), EC 1.14.11.17
   2-Oxoglutarate + O2 + Taurine C2H7NO3S → Aminoacetaldehyde + CO2 + H+ + Sulfite + Succinate  (cytosol)
   Genes: ABAYE2209

D-Glutamine and D-glutamate metabolism
1. GMNA
   D glutamine → D-Glutamate + Ammonium  (cytosol)
   Genes: ABAYE2832 or ABAYE2188
2. Glutamate racemase (GLUR), EC 5.1.1.3
   D-Glutamate ⇌ L-Glutamate  (cytosol)
   Genes: ABAYE0082 or ABAYE3395

D-Alanine metabolism
1. Alanine racemase (ALAR), EC 5.1.1.1
   L-Alanine ⇌ D-Alanine  (cytosol)
   Genes: ABAYE1380 or ABAYE3773
2. D-alanine-D-alanine ligase (reversible) (ALAALAr), EC 6.3.2.4
   2 D-Alanine + ATP C10H12N5O13P3 → ADP C10H12N5O10P2 + D-Alanyl-D-alanine + H+ + Phosphate  (cytosol)
   Genes: ABAYE0150

Coenzymes and prosthetic groups
1. Folate reductase (FOLR2), EC 1.5.1.3
   7,8-Dihydrofolate + Nicotinamide adenine dinucleotide phosphate → Folate + Nicotinamide adenine dinucleotide phosphate - reduced  (cytosol)
   Genes: ABAYE3315 or ABAYE3644

Biomass and maintenance functions
1. ATP maintenance requirement (ATPM), EC 3.6.1.15, 3.6.1.3, 3.6.1.5
   ATP C10H12N5O13P3 + H2O → ADP C10H12N5O10P2 + H+ + Phosphate  (cytosol)
2. BIOMASS__3
   46 ATP C10H12N5O13P3 + 0.03 Cav c + 0.02 Lipids c + 0.005 Lps c + 0.027 Peptido + 0.04 Phospholipid c + 0.6 protein + 0.19 RNA c → 46 ADP C10H12N5O10P2 + Biomass: total + 46 Phosphate  (cytosol)

IMAL transport
1. Maltose transport in via proton symport (MALTt2)
   H+ [extracellular space] + Maltose C12H22O11 [extracellular space] → H+ [cytosol] + Maltose C12H22O11 [cytosol]

FRU transport
1. D-fructose transport via PEP:Pyr PTS (FRUpts)
   D-Fructose [extracellular space] + Phosphoenolpyruvate [cytosol] → D-Fructose 1-phosphate [cytosol] + Pyruvate [cytosol]

GLC transport
1. D-glucose transport via ABC system (GLCabc), EC 3.6.3.17
   ATP C10H12N5O13P3 [cytosol] + D-Glucose [extracellular space] + H2O [cytosol] → ADP C10H12N5O10P2 [cytosol] + D-Glucose [cytosol] + H+ [cytosol] + Phosphate [cytosol]

GLUC transport
1. D gluconate transport via proton symport (GLCNt2ir)
   D Gluconate C6H11O7 [extracellular space] + H+ [extracellular space] → D Gluconate C6H11O7 [cytosol] + H+ [cytosol]

MLT transport
1. Maltose transport via ABC system (MALTabc), EC 3.6.3.19
   ATP C10H12N5O13P3 [cytosol] + H2O [cytosol] + Maltose C12H22O11 [extracellular space] → ADP C10H12N5O10P2 [cytosol] + H+ [cytosol] + Maltose C12H22O11 [cytosol] + Phosphate [cytosol]

MNT transport
1. Mannitol transport via PEP:Pyr PTS (MNLpts)
   D-Mannitol [extracellular space] + Phosphoenolpyruvate [cytosol] → D-Mannitol 1-phosphate [cytosol] + Pyruvate [cytosol]

NAGA transport
1. N-Acetyl-D-glucosamine transport via PEP:Pyr PTS (ACGApts)
   N-Acetyl-D-glucosamine [extracellular space] + Phosphoenolpyruvate [cytosol] → N-Acetyl-D-glucosamine 6-phosphate [cytosol] + Pyruvate [cytosol]

SUC transport
1. Sucrose transport in via ABC transport (SUCRabc)
   ATP C10H12N5O13P3 [cytosol] + H2O [cytosol] + Sucrose C12H22O11 [extracellular space] → ADP C10H12N5O10P2 [cytosol] + H+ [cytosol] + Phosphate [cytosol] + Sucrose C12H22O11 [cytosol]

TRE transport
1. Trehalose transport in via proton symporter (TREt2)
   H+ [extracellular space] + Trehalose [extracellular space] → H+ [cytosol] + Trehalose [cytosol]

2PG transport
1. D Glycerate 2 phosphate transport inout via proton symport (2PGt6)
   D-Glycerate 2-phosphate [extracellular space] + H+ [extracellular space] → D-Glycerate 2-phosphate [cytosol] + H+ [cytosol]

3PG transport
1. 3 Phospho D glycerate transport inout via proton symport (3PGt6)
   3-Phospho-D-glycerate [extracellular space] + H+ [extracellular space] → 3-Phospho-D-glycerate [cytosol] + H+ [cytosol]

AKG transport
1. 2 oxoglutarate reversible transport via symport (AKGt2r)
   2-Oxoglutarate [extracellular space] + H+ [extracellular space] → 2-Oxoglutarate [cytosol] + H+ [cytosol]
   Genes: ABAYE0815

CIT transport
1. Citrate reversible transport via symport (CITt2r)
   Citrate [extracellular space] + H+ [extracellular space] → Citrate [cytosol] + H+ [cytosol]

FORMATE transport
1. Formate transport via diffusion (FORt)
   Formate [extracellular space] → Formate [cytosol]

ICIT transport
1. Isocitrate transport inout via proton symport (ICITt2)
   H+ [extracellular space] + Isocitrate [extracellular space] → H+ [cytosol] + Isocitrate [cytosol]

MAL transport
1. Malate transport via proton symport (2 H) (MALt2_2)
   2 H+ [extracellular space] + L-Malate [extracellular space] → 2 H+ [cytosol] + L-Malate [cytosol]
   Genes: ABAYE1360 or ABAYE1202
2. SUCMALt
   L-Malate [cytosol] + Succinate [extracellular space] ⇌ L-Malate [extracellular space] + Succinate [cytosol]

SUCC transport
1. Succinate transport via proton symport (SUCCt2r)
   H+ [extracellular space] + Succinate [extracellular space] → H+ [cytosol] + Succinate [cytosol]
   Genes: ABAYE2858
2. Succinate transport via ABC system (SUCCabc)
   ATP C10H12N5O13P3 [cytosol] + H2O [cytosol] + Succinate [extracellular space] → ADP C10H12N5O10P2 [cytosol] + H+ [cytosol] + Phosphate [cytosol] + Succinate [cytosol]

GLYCOLATE transport
1. Glycolate transport via diffusion (GLYCLTt)
   Glycolate C2H3O3 [extracellular space] → Glycolate C2H3O3 [cytosol]

NO3 transport
1. Nitrate transport, extracellular (NO3t)
   Nitrate [extracellular space] → Nitrate [cytosol]
   Genes: ABAYE1150 or ABAYE1725 or ABAYE1768 or ABAYE1785

PI transport
1. Phosphate transport in/out via three Na+ symporter (PIt7)
   3 Sodium [extracellular space] + Phosphate [extracellular space] → 3 Sodium [cytosol] + Phosphate [cytosol]
   Genes: ABAYE3171

SLF transport
1. Sulfate transport via ABC system (SULabc), EC 3.6.3.25
   ATP C10H12N5O13P3 [cytosol] + H2O [cytosol] + Sulfate [extracellular space] → ADP C10H12N5O10P2 [cytosol] + H+ [cytosol] + Phosphate [cytosol] + Sulfate [cytosol]
   Genes: ABAYE0928 and ABAYE0926 and ABAYE0930 and ABAYE0927

ASP transport
1. L-aspartate transport via ABC system (ASPabc), EC 3.6.3.21
   L-Aspartate [extracellular space] + ATP C10H12N5O13P3 [cytosol] + H2O [cytosol] → ADP C10H12N5O10P2 [cytosol] + L-Aspartate [cytosol] + H+ [cytosol] + Phosphate [cytosol]
   Genes: artP [ABAYE2158] and ABAYE2160 and ABAYE2161 and ABAYE2159
2. L aspartate reversible transport via proton symport (ASPt2r)
   L-Aspartate [extracellular space] + H+ [extracellular space] → L-Aspartate [cytosol] + H+ [cytosol]
   Genes: ABAYE3346

CYS transport
1. L-cysteine transport via ABC system (CYSabc), EC 3.6.3.21
   ATP C10H12N5O13P3 [cytosol] + L-Cysteine [extracellular space] + H2O [cytosol] → ADP C10H12N5O10P2 [cytosol] + L-Cysteine [cytosol] + H+ [cytosol] + Phosphate [cytosol]
2. L cysteine reversible transport via proton symport (CYSt2r)
   L-Cysteine [extracellular space] + H+ [extracellular space] → L-Cysteine [cytosol] + H+ [cytosol]

DALA transport
1. D-alanine transport via proton symport (DALAt2r)
   D-Alanine [extracellular space] + H+ [extracellular space] → D-Alanine [cytosol] + H+ [cytosol]

DGLU transport
1. D glutamate transport in via proton symport (GLU_Dt2)
   D-Glutamate [extracellular space] + H+ [extracellular space] → D-Glutamate [cytosol] + H+ [cytosol]

HIS transport
1. L-histidine transport via ABC system (HISabc), EC 3.6.3.21
   ATP C10H12N5O13P3 [cytosol] + H2O [cytosol] + L-Histidine [extracellular space] → ADP C10H12N5O10P2 [cytosol] + H+ [cytosol] + L-Histidine [cytosol] + Phosphate [cytosol]
   Genes: ABAYE1177 or ABAYE1180 or ABAYE1179 or ABAYE1178
2. L histidine reversible transport via proton symport (HISt2r)
   H+ [extracellular space] + L-Histidine [extracellular space] → H+ [cytosol] + L-Histidine [cytosol]

ILE transport
1. L-isoleucine transport via ABC system (ILEabc)
   ATP C10H12N5O13P3 [cytosol] + H2O [cytosol] + L-Isoleucine [extracellular space] → ADP C10H12N5O10P2 [cytosol] + H+ [cytosol] + L-Isoleucine [cytosol] + Phosphate [cytosol]
2. L isoleucine reversible transport via proton symport (ILEt2r)
   H+ [extracellular space] + L-Isoleucine [extracellular space] → H+ [cytosol] + L-Isoleucine [cytosol]
   Genes: ABAYE1619

LEU transport
1. L-leucine transport via ABC system (LEUabc)
   ATP C10H12N5O13P3 [cytosol] + H2O [cytosol] + L-Leucine [extracellular space] → ADP C10H12N5O10P2 [cytosol] + H+ [cytosol] + L-Leucine [cytosol] + Phosphate [cytosol]
2. L leucine reversible transport via proton symport (LEUt2r)
   H+ [extracellular space] + L-Leucine [extracellular space] → H+ [cytosol] + L-Leucine [cytosol]
   Genes: ABAYE1619

LYS transport
1. L-lysine transport via ABC system (LYSabc), EC 3.6.3.21
   ATP C10H12N5O13P3 [cytosol] + H2O [cytosol] + L-Lysine [extracellular space] → ADP C10H12N5O10P2 [cytosol] + H+ [cytosol] + L-Lysine [cytosol] + Phosphate [cytosol]
   Genes: ABAYE2253
2. L lysine transport out via proton antiport reversible (LYSt3r)
   H+ [extracellular space] + L-Lysine [cytosol] ⇌ H+ [cytosol] + L-Lysine [extracellular space]
   Genes: ABAYE0237 or ABAYE2263 or ABAYE2673 or ABAYE1306

MET transport
1. L-methionine transport via ABC system (METabc)
   ATP C10H12N5O13P3 [cytosol] + H2O [cytosol] + L-Methionine [extracellular space] → ADP C10H12N5O10P2 [cytosol] + H+ [cytosol] + L-Methionine [cytosol] + Phosphate [cytosol]
   Genes: (ABAYE1365 or ABAYE2168 or ABAYE2167 or ABAYE2638) and (ABAYE2170 or ABAYE1363)
2. L methionine reversible transport via proton symport (METt2r)
   H+ [extracellular space] + L-Methionine [extracellular space] → H+ [cytosol] + L-Methionine [cytosol]

PHE transport
1. L phenylalanine reversible transport via proton symport (PHEt2r)
   H+ [extracellular space] + L-Phenylalanine [extracellular space] → H+ [cytosol] + L-Phenylalanine [cytosol]
   Genes: ABAYE1600 and (ABAYE1031 or ABAYE0069 or ABAYE0720)
2. L-phenylalanine transport via diffusion (extracellular to cytosol) (PHEtec)
   L-Phenylalanine [extracellular space] → L-Phenylalanine [cytosol]

SER transport
1. L-serine transport via ABC system (SERabc)
   ATP C10H12N5O13P3 [cytosol] + H2O [cytosol] + L-Serine [extracellular space] → ADP C10H12N5O10P2 [cytosol] + H+ [cytosol] + Phosphate [cytosol] + L-Serine [cytosol]
2. L serine reversible transport via proton symport (SERt2r)
   H+ [extracellular space] + L-Serine [extracellular space] → H+ [cytosol] + L-Serine [cytosol]

THR transport
1. L-threonine transport via ABC system (THRabc)
   ATP C10H12N5O13P3 [cytosol] + H2O [cytosol] + L-Threonine [extracellular space] → ADP C10H12N5O10P2 [cytosol] + H+ [cytosol] + Phosphate [cytosol] + L-Threonine [cytosol]
2. L threonine reversible transport via proton symport (THRt2r)
   H+ [extracellular space] + L-Threonine [extracellular space] → H+ [cytosol] + L-Threonine [cytosol]

TRP transport
1. L tryptophan reversible transport via proton symport (TRPt2r)
   H+ [extracellular space] + L-Tryptophan [extracellular space] → H+ [cytosol] + L-Tryptophan [cytosol]
   Genes: ABAYE1031 or ABAYE0069 or ABAYE0720

TYR transport
1. L tyrosine reversible transport via proton symport (TYRt2r)
   H+ [extracellular space] + L-Tyrosine [extracellular space] → H+ [cytosol] + L-Tyrosine [cytosol]
   Genes: ABAYE1031 or ABAYE0069 or ABAYE0720
2. L-tyrosine transport (TYRt)
   L-Tyrosine [extracellular space] → L-Tyrosine [cytosol]

VAL transport
1. L-valine transport via ABC system (VALabc)
   ATP C10H12N5O13P3 [cytosol] + H2O [cytosol] + L-Valine [extracellular space] → ADP C10H12N5O10P2 [cytosol] + H+ [cytosol] + Phosphate [cytosol] + L-Valine [cytosol]
2. L valine reversible transport via proton symport (VALt2r)
   H+ [extracellular space] + L-Valine [extracellular space] → H+ [cytosol] + L-Valine [cytosol]
   Genes: ABAYE1619

DSER transport
1. D-serine transport via proton symport (DSERt2)
   H+ [extracellular space] + D-Serine [extracellular space] → H+ [cytosol] + D-Serine [cytosol]

ORN transport
1. Ornithine transport via ABC system (ORNabc), EC 3.6.3.21
   ATP C10H12N5O13P3 [cytosol] + H2O [cytosol] + Ornithine [extracellular space] → ADP C10H12N5O10P2 [cytosol] + H+ [cytosol] + Ornithine [cytosol] + Phosphate [cytosol]
   Genes: ABAYE2253

PTRC transport
1. Putrescine transport via ABC system (PTRCabc), EC 3.6.3.31
   ATP C10H12N5O13P3 [cytosol] + H2O [cytosol] + Putrescine [extracellular space] → ADP C10H12N5O10P2 [cytosol] + H+ [cytosol] + Phosphate [cytosol] + Putrescine [cytosol]

SPRMD transport
1. Spermidine transport via ABC system (SPMDabc), EC 3.6.3.31
   ATP C10H12N5O13P3 [cytosol] + H2O [cytosol] + Spermidine [extracellular space] → ADP C10H12N5O10P2 [cytosol] + H+ [cytosol] + Phosphate [cytosol] + Spermidine [cytosol]

UREA transport
1. Urea transport via facilitate diffusion (UREAt)
   Urea CH4N2O [extracellular space] → Urea CH4N2O [cytosol]

CHOLINE transport
1. Choline transport via proton symport (CHLt2)
   Choline C5H14NO [extracellular space] + H+ [extracellular space] → Choline C5H14NO [cytosol] + H+ [cytosol]
   Genes: ABAYE2963 or (ABAYE2864 or ABAYE2865 or ABAYE0190)

ADN transport
1. Adenosine transport in via proton symport (ADNt2)
   Adenosine [extracellular space] + H+ [extracellular space] → Adenosine [cytosol] + H+ [cytosol]

CYTD transport
1. Cytidine transport in via proton symport (CYTDt2)
   Cytidine [extracellular space] + H+ [extracellular space] → Cytidine [cytosol] + H+ [cytosol]

DA transport
1. Deoxyadenosine transport in via proton symport (DADNt2)
   Deoxyadenosine [extracellular space] + H+ [extracellular space] → Deoxyadenosine [cytosol] + H+ [cytosol]

DC transport
1. Deoxycytidine transport in via proton symport (DCYTt2)
   Deoxycytidine [extracellular space] + H+ [extracellular space] → Deoxycytidine [cytosol] + H+ [cytosol]

DG transport
1. Deoxyguanosine transport in via proton symport (DGSNt2)
   Deoxyguanosine [extracellular space] + H+ [extracellular space] → Deoxyguanosine [cytosol] + H+ [cytosol]

DT transport
1. Thymidine transport in via proton symport (THMDt2)
   H+ [extracellular space] + Thymidine C10H14N2O5 [extracellular space] → H+ [cytosol] + Thymidine C10H14N2O5 [cytosol]

DU transport
1. Deoxyuridine transport in via proton symport (DURIt2)
   Deoxyuridine [extracellular space] + H+ [extracellular space] → Deoxyuridine [cytosol] + H+ [cytosol]

GSN transport
1. Guanosine transport in via proton symport (GSNt2)
   Guanosine [extracellular space] + H+ [extracellular space] → Guanosine [cytosol] + H+ [cytosol]

URI transport
1. Uridine transport in via proton symport (URIt2)
   H+ [extracellular space] + Uridine [extracellular space] → H+ [cytosol] + Uridine [cytosol]

CT transport
1. Cytosine transport in via proton symport (CSNt2)
   Cytosine [extracellular space] + H+ [extracellular space] → Cytosine [cytosol] + H+ [cytosol]
   Genes: ABAYE2331 or ABAYE2145

XAN transport
1. Xanthine transport in via proton symport (XANt2)
   H+ [extracellular space] + Xanthine [extracellular space] → H+ [cytosol] + Xanthine [cytosol]
   Genes: ABAYE0645

URA transport
1. Uracil transport in via proton symport (URAt2)
   H+ [extracellular space] + Uracil [extracellular space] → H+ [cytosol] + Uracil [cytosol]
   Genes: ABAYE0027 or (ABAYE2331 or ABAYE2145)

TR transport
1. Taurine transport via ABC system (TAURabc), EC 3.6.3.36
   ATP C10H12N5O13P3 [cytosol] + H2O [cytosol] + Taurine C2H7NO3S [extracellular space] → ADP C10H12N5O10P2 [cytosol] + H+ [cytosol] + Phosphate [cytosol] + Taurine C2H7NO3S [cytosol]
   Genes: tauB [ABAYE2211] or ABAYE2210 or ABAYE2212 or ((ABAYE3841 or ABAYE3840) and ABAYE3843 and ssuB [ABAYE3844])

ETHA transport
1. Ethanolamine transport inout via proton symport (ETHAt6)
   Ethanolamine [extracellular space] + H+ [extracellular space] → Ethanolamine [cytosol] + H+ [cytosol]

BETAINE transport
1. Glycine betaine transport via ABC system (GLYBabc)
   ATP C10H12N5O13P3 [cytosol] + Glycine betaine [extracellular space] + H2O [cytosol] → ADP C10H12N5O10P2 [cytosol] + Glycine betaine [cytosol] + H+ [cytosol] + Phosphate [cytosol]
   Genes: ABAYE3090

BZ transport
1. Benzoate transport (diffusion) (BZt)
   Benzoate [extracellular space] → Benzoate [cytosol]

Cyanoamino acid metabolism
1. GGGTPP1
   N-Carbamoyl-beta-alanine + L-Glutamate + H+ → Gamma-Glutamyl-beta-cyanoalanine  (cytosol)
   Genes: ABAYE2905
2. GGGTPP2
   3-Aminopropiononitrile + L-Glutamate + H+ → Gamma-Glutamyl-beta-aminopropiononitrile  (cytosol)
   Genes: ABAYE2905

Glycolysis/Gluconeogensis/Butanoate metabolism
1. Acetolactate synthase (step 1) (ACLSa)
   H+ + Pyruvate + Thiamine diphosphate → 2-(alpha-Hydroxyethyl)thiamine diphosphate + CO2  (cytosol)

Fatty acid biosynthesis             (nonanoic acid; c9:0)
1. NONACP
   3 Malonyl-[acyl-carrier protein] + 6 Nicotinamide adenine dinucleotide phosphate - reduced + Propanoyl-ACP → 3 Acyl carrier protein + 3 CO2 + 6 Nicotinamide adenine dinucleotide phosphate + Nonanoyl-ACP  (cytosol)
   Genes: ABAYE1514 or ABAYE1706 or ABAYE2246 or (ABAYE2992 and ABAYE3250 and ABAYE2951 and ABAYE2562 and ABAYE1586)

Fatty acid biosynthesis             (decanoic acid; c10:0)
1. DECACP
   Acetyl-ACP + 4 Malonyl-[acyl-carrier protein] + 8 Nicotinamide adenine dinucleotide phosphate - reduced → 4 Acyl carrier protein + 4 CO2 + Decanoyl acyl carrier protein + 8 Nicotinamide adenine dinucleotide phosphate  (cytosol)
   Genes: ABAYE1514 or ABAYE1706 or ABAYE2246 or (ABAYE2992 and ABAYE3250 and ABAYE2951 and ABAYE2562 and ABAYE1586)

Fatty acid biosynthesis         (undecanoic acid; c11:0)
1. UNDACP
   4 Malonyl-[acyl-carrier protein] + 8 Nicotinamide adenine dinucleotide phosphate - reduced + Propanoyl-ACP → 4 Acyl carrier protein + 4 CO2 + 8 Nicotinamide adenine dinucleotide phosphate + Undecanoyl-ACP  (cytosol)
   Genes: ABAYE1514 or ABAYE1706 or ABAYE2246 or (ABAYE2992 and ABAYE3250 and ABAYE2951 and ABAYE2562 and ABAYE1586)

Fatty acid biosynthesis         (dodecanoic acid; c12:0)
1. DODECACP
   Acetyl-ACP + 5 Malonyl-[acyl-carrier protein] + 10 Nicotinamide adenine dinucleotide phosphate - reduced → 5 Acyl carrier protein + 5 CO2 + Dodecanoyl-ACP + 10 Nicotinamide adenine dinucleotide phosphate  (cytosol)
   Genes: ABAYE1514 or ABAYE1706 or ABAYE2246 or (ABAYE2992 and ABAYE3250 and ABAYE2951 and ABAYE2562 and ABAYE1586)

Fatty acid biosynthesis           (tridecanoic acid; c13:0)
1. TRIACP
   5 Malonyl-[acyl-carrier protein] + 10 Nicotinamide adenine dinucleotide phosphate - reduced + Propanoyl-ACP → 5 Acyl carrier protein + 5 CO2 + 10 Nicotinamide adenine dinucleotide phosphate + Tridecanoyl-ACP  (cytosol)
   Genes: ABAYE1514 or ABAYE1706 or ABAYE2246 or (ABAYE2992 and ABAYE3250 and ABAYE2951 and ABAYE2562 and ABAYE1586)

Fatty acid biosynthesis       (tetradecanoic acid; c14:0)
1. TETACP
   Acetyl-ACP + 6 Malonyl-[acyl-carrier protein] + 12 Nicotinamide adenine dinucleotide phosphate - reduced → 6 Acyl carrier protein + 6 CO2 + 12 Nicotinamide adenine dinucleotide phosphate + Tetradecanoyl-ACP  (cytosol)
   Genes: ABAYE1514 or ABAYE1706 or ABAYE2246 or (ABAYE2992 and ABAYE3250 and ABAYE2951 and ABAYE2562 and ABAYE1586)

Fatty acid biosynthesis     (pentadecanoic acid; c15:0)
1. PENACP
   6 Malonyl-[acyl-carrier protein] + 12 Nicotinamide adenine dinucleotide phosphate - reduced + Propanoyl-ACP → 6 Acyl carrier protein + 6 CO2 + 12 Nicotinamide adenine dinucleotide phosphate + Pentadecanoyl-ACP  (cytosol)
   Genes: ABAYE1514 or ABAYE1706 or ABAYE2246 or (ABAYE2992 and ABAYE3250 and ABAYE2951 and ABAYE2562 and ABAYE1586)

Fatty acid biosynthesis     (pentadecenoic acid; c15:1)
1. PENEACP
   6 Malonyl-[acyl-carrier protein] + 11 Nicotinamide adenine dinucleotide phosphate - reduced + Propanoyl-ACP → 6 Acyl carrier protein + 6 CO2 + 11 Nicotinamide adenine dinucleotide phosphate + Pentadecenoyl-ACP  (cytosol)
   Genes: ABAYE1514 or ABAYE1706 or ABAYE2246 or (ABAYE2992 and ABAYE3250 and ABAYE2951 and ABAYE2562 and ABAYE1586)

Fatty acid biosynthesis      (hexadecanoic acid; c16:0)
1. HEXACP
   Acetyl-ACP + 7 Malonyl-[acyl-carrier protein] + 14 Nicotinamide adenine dinucleotide phosphate - reduced → 7 Acyl carrier protein + 7 CO2 + Hexanoyl acyl carrier protein + 14 Nicotinamide adenine dinucleotide phosphate  (cytosol)
   Genes: ABAYE1514 or ABAYE1706 or ABAYE2246 or (ABAYE2992 and ABAYE3250 and ABAYE2951 and ABAYE2562 and ABAYE1586)

Fatty acid biosynthesis      (hexadecenoic acid; c16:1)
1. HEXEACP
   Acetyl-ACP + 7 Malonyl-[acyl-carrier protein] + 13 Nicotinamide adenine dinucleotide phosphate - reduced → 7 Acyl carrier protein + 7 CO2 + Hexadecenoyl-ACP + 13 Nicotinamide adenine dinucleotide phosphate  (cytosol)
   Genes: ABAYE1514 or ABAYE1706 or ABAYE2246 or (ABAYE2992 and ABAYE3250 and ABAYE2951 and ABAYE2562 and ABAYE1586)

Fatty acid biosynthesis     (heptadecanoic acid; c17:0)
1. HEPACP
   7 Malonyl-[acyl-carrier protein] + 14 Nicotinamide adenine dinucleotide phosphate - reduced + Propanoyl-ACP → 7 Acyl carrier protein + 7 CO2 + Heptadecanoyl-ACP + 14 Nicotinamide adenine dinucleotide phosphate  (cytosol)
   Genes: ABAYE1514 or ABAYE1706 or ABAYE2246 or (ABAYE2992 and ABAYE3250 and ABAYE2951 and ABAYE2562 and ABAYE1586)

Fatty acid biosynthesis     (heptadecenoic acid; c17:1)
1. HEPEACP
   7 Malonyl-[acyl-carrier protein] + 13 Nicotinamide adenine dinucleotide phosphate - reduced + Propanoyl-ACP → 7 Acyl carrier protein + 7 CO2 + Heptadecenoyl-ACP + 13 Nicotinamide adenine dinucleotide phosphate  (cytosol)
   Genes: ABAYE1514 or ABAYE1706 or ABAYE2246 or (ABAYE2992 and ABAYE3250 and ABAYE2951 and ABAYE2562 and ABAYE1586)

Fatty acid biosynthesis      (octadecanoic acid; c18:0)
1. OCTACP
   Acetyl-ACP + 8 Malonyl-[acyl-carrier protein] + 16 Nicotinamide adenine dinucleotide phosphate - reduced → 8 Acyl carrier protein + 8 CO2 + 16 Nicotinamide adenine dinucleotide phosphate + Octanoyl acyl carrier protein  (cytosol)
   Genes: ABAYE1514 or ABAYE1706 or ABAYE2246 or (ABAYE2992 and ABAYE3250 and ABAYE2951 and ABAYE2562 and ABAYE1586)

Fatty acid biosynthesis      (octadecenoic acid; c18:1)
1. OCTEACP
   Acetyl-ACP + 8 Malonyl-[acyl-carrier protein] + 15 Nicotinamide adenine dinucleotide phosphate - reduced → 8 Acyl carrier protein + 8 CO2 + 15 Nicotinamide adenine dinucleotide phosphate + Octadecenoyl-ACP  (cytosol)
   Genes: ABAYE1514 or ABAYE1706 or ABAYE2246 or (ABAYE2992 and ABAYE3250 and ABAYE2951 and ABAYE2562 and ABAYE1586)

Fatty acid biosynthesis     (nonadecanoic acid; c19:0)
1. NONAACP
   8 Malonyl-[acyl-carrier protein] + 16 Nicotinamide adenine dinucleotide phosphate - reduced + Propanoyl-ACP → 8 Acyl carrier protein + 8 CO2 + 16 Nicotinamide adenine dinucleotide phosphate + Nonadecanoyl-ACP  (cytosol)
   Genes: ABAYE1514 or ABAYE1706 or ABAYE2246 or (ABAYE2992 and ABAYE3250 and ABAYE2951 and ABAYE2562 and ABAYE1586)

Fatty acid biosynthesis     (nonadecenoic acid; c19:1)
1. NONEACP
   8 Malonyl-[acyl-carrier protein] + 15 Nicotinamide adenine dinucleotide phosphate - reduced + Propanoyl-ACP → 8 Acyl carrier protein + 8 CO2 + 15 Nicotinamide adenine dinucleotide phosphate + Nonadecenoyl-ACP  (cytosol)
   Genes: ABAYE1514 or ABAYE1706 or ABAYE2246 or (ABAYE2992 and ABAYE3250 and ABAYE2951 and ABAYE2562 and ABAYE1586)

Fatty acid biosynthesis          (eicosanoic acid; c20:0)
1. EICACP
   Acetyl-ACP + 9 Malonyl-[acyl-carrier protein] + 18 Nicotinamide adenine dinucleotide phosphate - reduced → 9 Acyl carrier protein + 9 CO2 + Eicosanoyl-ACP + 18 Nicotinamide adenine dinucleotide phosphate  (cytosol)
   Genes: ABAYE1514 or ABAYE1706 or ABAYE2246 or (ABAYE2992 and ABAYE3250 and ABAYE2951 and ABAYE2562 and ABAYE1586)

Fatty acid metabolism           (decanoic acid; c10:0)
1. DECACID
   ATP C10H12N5O13P3 + 5 Coenzyme A + Decanoic acid + 4 Flavin adenine dinucleotide oxidized + 4 Nicotinamide adenine dinucleotide → 5 Acetyl-CoA + AMP C10H12N5O7P + 4 Flavin adenine dinucleotide reduced + 4 Nicotinamide adenine dinucleotide - reduced + Diphosphate  (cytosol)
   Genes: ABAYE3678 and ABAYE1145 and (ABAYE0436 or ABAYE1204) and (ABAYE1411 or ABAYE2460 or ABAYE3470) and (ABAYE0482 or ABAYE0915 or ABAYE2065 or ABAYE2290 or ABAYE2304 or ABAYE2311 or ABAYE2369 or ABAYE2370 or ABAYE2852 or ABAYE3186 or ABAYE3470 or ABAYE3763 or ABAYE3764) and ABAYE3097 and ABAYE3471

Fatty acid metabolism           (dodecanoic acid; c12:0)
1. DODECACID
   ATP C10H12N5O13P3 + 6 Coenzyme A + Dodecanoic acid + 5 Flavin adenine dinucleotide oxidized + 5 Nicotinamide adenine dinucleotide → 6 Acetyl-CoA + AMP C10H12N5O7P + 5 Flavin adenine dinucleotide reduced + 5 Nicotinamide adenine dinucleotide - reduced + Diphosphate  (cytosol)
   Genes: ABAYE3678 and ABAYE1145 and (ABAYE0436 or ABAYE1204) and (ABAYE1411 or ABAYE2460 or ABAYE3470) and (ABAYE0482 or ABAYE0915 or ABAYE2065 or ABAYE2290 or ABAYE2304 or ABAYE2311 or ABAYE2369 or ABAYE2370 or ABAYE2852 or ABAYE3186 or ABAYE3470 or ABAYE3763 or ABAYE3764) and ABAYE3097 and ABAYE3471

Fatty acid metabolism        (tetradecanoic acid; c14:0)
1. TETDECACID
   ATP C10H12N5O13P3 + 7 Coenzyme A + 6 Flavin adenine dinucleotide oxidized + 6 Nicotinamide adenine dinucleotide + Tetradecanoic acid → 7 Acetyl-CoA + AMP C10H12N5O7P + 6 Flavin adenine dinucleotide reduced + 6 Nicotinamide adenine dinucleotide - reduced + Diphosphate  (cytosol)
   Genes: ABAYE3678 and ABAYE1145 and (ABAYE0436 or ABAYE1204) and (ABAYE1411 or ABAYE2460 or ABAYE3470) and (ABAYE0482 or ABAYE0915 or ABAYE2065 or ABAYE2290 or ABAYE2304 or ABAYE2311 or ABAYE2369 or ABAYE2370 or ABAYE2852 or ABAYE3186 or ABAYE3470 or ABAYE3763 or ABAYE3764) and ABAYE3097 and ABAYE3471

Fatty acid metabolism      (pentadecanoic acid; c15:0)
1. PENDECACID
   ATP C10H12N5O13P3 + 7 Coenzyme A + 6 Flavin adenine dinucleotide oxidized + 6 Nicotinamide adenine dinucleotide + Pentadecanoic acid → 6 Acetyl-CoA + AMP C10H12N5O7P + 6 Flavin adenine dinucleotide reduced + 6 Nicotinamide adenine dinucleotide - reduced + Propanoyl-CoA + Diphosphate  (cytosol)
   Genes: ABAYE3678 and ABAYE1145 and (ABAYE0436 or ABAYE1204) and (ABAYE1411 or ABAYE2460 or ABAYE3470) and (ABAYE0482 or ABAYE0915 or ABAYE2065 or ABAYE2290 or ABAYE2304 or ABAYE2311 or ABAYE2369 or ABAYE2370 or ABAYE2852 or ABAYE3186 or ABAYE3470 or ABAYE3763 or ABAYE3764) and ABAYE3097 and ABAYE3471

Fatty acid metabolism       (hexadecanoic acid; c16:0)
1. HEXDECACID
   ATP C10H12N5O13P3 + 8 Coenzyme A + 7 Flavin adenine dinucleotide oxidized + Hexadecanoic acid + 7 Nicotinamide adenine dinucleotide → 8 Acetyl-CoA + AMP C10H12N5O7P + 7 Flavin adenine dinucleotide reduced + 7 Nicotinamide adenine dinucleotide - reduced + Diphosphate  (cytosol)
   Genes: ABAYE3678 and ABAYE1145 and (ABAYE0436 or ABAYE1204) and (ABAYE1411 or ABAYE2460 or ABAYE3470) and (ABAYE0482 or ABAYE0915 or ABAYE2065 or ABAYE2290 or ABAYE2304 or ABAYE2311 or ABAYE2369 or ABAYE2370 or ABAYE2852 or ABAYE3186 or ABAYE3470 or ABAYE3763 or ABAYE3764) and ABAYE3097 and ABAYE3471

Fatty acid metabolism       (hexadecenoic acid; c16:1)
1. HEXEDECACID
   ATP C10H12N5O13P3 + 8 Coenzyme A + 7 Flavin adenine dinucleotide oxidized + Hexadecenoic acid + 7 Nicotinamide adenine dinucleotide → 8 Acetyl-CoA + AMP C10H12N5O7P + 7 Flavin adenine dinucleotide reduced + 7 Nicotinamide adenine dinucleotide - reduced + Diphosphate  (cytosol)
   Genes: ABAYE3678 and ABAYE1145 and (ABAYE0436 or ABAYE1204) and (ABAYE1411 or ABAYE2460 or ABAYE3470) and (ABAYE0482 or ABAYE0915 or ABAYE2065 or ABAYE2290 or ABAYE2304 or ABAYE2311 or ABAYE2369 or ABAYE2370 or ABAYE2852 or ABAYE3186 or ABAYE3470 or ABAYE3763 or ABAYE3764) and ABAYE3097 and ABAYE3471

Fatty acid metabolism       (heptadecanoic acid; c17:0)
1. HEPDECACID
   ATP C10H12N5O13P3 + 8 Coenzyme A + 7 Flavin adenine dinucleotide oxidized + Heptadecanoic acid + 7 Nicotinamide adenine dinucleotide → 7 Acetyl-CoA + AMP C10H12N5O7P + 7 Flavin adenine dinucleotide reduced + 7 Nicotinamide adenine dinucleotide - reduced + Propanoyl-CoA + Diphosphate  (cytosol)
   Genes: ABAYE3678 and ABAYE1145 and (ABAYE0436 or ABAYE1204) and (ABAYE1411 or ABAYE2460 or ABAYE3470) and (ABAYE0482 or ABAYE0915 or ABAYE2065 or ABAYE2290 or ABAYE2304 or ABAYE2311 or ABAYE2369 or ABAYE2370 or ABAYE2852 or ABAYE3186 or ABAYE3470 or ABAYE3763 or ABAYE3764) and ABAYE3097 and ABAYE3471

Fatty acid metabolism       (heptadecenoic acid; c17:1)
1. HEPEDECACID
   ATP C10H12N5O13P3 + 8 Coenzyme A + 7 Flavin adenine dinucleotide oxidized + Heptadecenoic acid + 7 Nicotinamide adenine dinucleotide → 7 Acetyl-CoA + AMP C10H12N5O7P + 7 Flavin adenine dinucleotide reduced + 7 Nicotinamide adenine dinucleotide - reduced + Propanoyl-CoA + Diphosphate  (cytosol)
   Genes: ABAYE3678 and ABAYE1145 and (ABAYE0436 or ABAYE1204) and (ABAYE1411 or ABAYE2460 or ABAYE3470) and (ABAYE0482 or ABAYE0915 or ABAYE2065 or ABAYE2290 or ABAYE2304 or ABAYE2311 or ABAYE2369 or ABAYE2370 or ABAYE2852 or ABAYE3186 or ABAYE3470 or ABAYE3763 or ABAYE3764) and ABAYE3097 and ABAYE3471

Fatty acid metabolism        (octadecanoic acid; c18:0)
1. OCTDECACID
   ATP C10H12N5O13P3 + 9 Coenzyme A + 8 Flavin adenine dinucleotide oxidized + 8 Nicotinamide adenine dinucleotide + Octadecanoic acid → 9 Acetyl-CoA + AMP C10H12N5O7P + 8 Flavin adenine dinucleotide reduced + 8 Nicotinamide adenine dinucleotide - reduced + Diphosphate  (cytosol)
   Genes: ABAYE3678 and ABAYE1145 and (ABAYE0436 or ABAYE1204) and (ABAYE1411 or ABAYE2460 or ABAYE3470) and (ABAYE0482 or ABAYE0915 or ABAYE2065 or ABAYE2290 or ABAYE2304 or ABAYE2311 or ABAYE2369 or ABAYE2370 or ABAYE2852 or ABAYE3186 or ABAYE3470 or ABAYE3763 or ABAYE3764) and ABAYE3097 and ABAYE3471

Fatty acid metabolism        (octadecenoic acid; c18:1)
1. OCTEDECACID
   ATP C10H12N5O13P3 + 9 Coenzyme A + 8 Flavin adenine dinucleotide oxidized + 8 Nicotinamide adenine dinucleotide + Octadecenoic acid → 9 Acetyl-CoA + AMP C10H12N5O7P + 8 Flavin adenine dinucleotide reduced + 8 Nicotinamide adenine dinucleotide - reduced + Diphosphate  (cytosol)
   Genes: ABAYE3678 and ABAYE1145 and (ABAYE0436 or ABAYE1204) and (ABAYE1411 or ABAYE2460 or ABAYE3470) and (ABAYE0482 or ABAYE0915 or ABAYE2065 or ABAYE2290 or ABAYE2304 or ABAYE2311 or ABAYE2369 or ABAYE2370 or ABAYE2852 or ABAYE3186 or ABAYE3470 or ABAYE3763 or ABAYE3764) and ABAYE3097 and ABAYE3471

Transport, Extracellular
1. Ammonia reversible transport (NH4t)
   Ammonium [extracellular space] ⇌ Ammonium [cytosol]
   Genes: ABAYE0735 or ABAYE3548
2. H2O transport via diffusion (H2Ot)
   H2O [extracellular space] ⇌ H2O [cytosol]